SRR9220737.asm1 (Gibbons-Lab/2021_microbiome_course_data): Galactose metabolism
Organism: an organism or community that the file does not name
3 reactions and 2 genes.
The model file names no subsystems; reactions are grouped by the subsystem or pathway that their identifiers have in BiGG, VMH, KEGG or MetaCyc, so a group may be only a fragment of its pathway.

reaction | equation | compartment | EC | gene rule | PMID
Galactose-6-phosphate isomerase | D-Galactose 6-phosphate <=> D-Tagatose 6-phosphate | cytosol | - | - | -
Galactose 1 phosphate uridylyltransferase | Alpha-D-Galactose 1-phosphate + H+ + UTP <=> Diphosphate + UDPgalactose | cytosol | 2.7.7.10, 2.7.7.64 | k141_19_60 | -
Raffinose galactohydrolase | H2O + Raffinose => D-Galactose + Sucrose | cytosol | 3.2.1.22 | k141_11_9 | -

Genes: k141_19_60, k141_11_9